A KEGG organism pathway
Organism: Serratia sp. Tan611 (Prokaryotes > Bacteria > Enterobacteria > Serratia)
The steps and any description are KEGG's general ones. This genome's genes are matched to them by orthology.
Only part of this genome's gene assignments is listed here.

## Genes
* flgB (TAN611_2927): flagellar basal-body rod protein FlgB [K02387]
* flgC (TAN611_2926): flagellar basal-body rod protein FlgC [K02388]
* flgD (TAN611_2925): flagellar basal-body rod modification protein FlgD [K02389]
* flgE (TAN611_2924): flagellar hook protein FlgE [K02390]
* flgF (TAN611_2923): flagellar basal-body rod protein FlgF [K02391]
* flgG (TAN611_2922): flagellar basal-body rod protein FlgG [K02392]
* flgH (TAN611_2921): flagellar L-ring protein FlgH [K02393]
* flgI (TAN611_2920): flagellar P-ring protein FlgI [K02394]
* flgJ (TAN611_2919): peptidoglycan hydrolase FlgJ [K02395]
* flgK (TAN611_2918): flagellar hook-associated protein 1 [K02396]
* flgL (TAN611_2917): flagellar hook-associated protein 3 FlgL [K02397]
* flgM (TAN611_2929): negative regulator of flagellin synthesis FlgM [K02398]
* flgN (TAN611_2930): flagellar biosynthesis protein FlgN [K02399]
* flhA (TAN611_2934): flagellar biosynthesis protein FlhA [K02400]
* flhB (TAN611_2935): flagellar biosynthesis protein FlhB [K02401]
* flhC (TAN611_2946): flagellar transcriptional activator FlhC [K02402]
* flhD (TAN611_2947): flagellar transcriptional activator FlhD [K02403]
* fliA (TAN611_2894): RNA polymerase sigma factor FliA [K02405]
* fliC (TAN611_2895): flagellin [K02406]
* fliD (TAN611_2896): flagellar hook-associated protein 2 [K02407]
* fliE (TAN611_2903): flagellar hook-basal body complex protein FliE [K02408]
* fliF (TAN611_2904): flagellar M-ring protein FliF [K02409]
* fliG (TAN611_2905): flagellar motor switch protein FliG [K02410]
* fliH (TAN611_2906): flagellar assembly protein FliH [K02411]
* fliI (TAN611_2907): flagellum-specific ATP synthase [K02412; EC 7.4.2.8]
* fliJ (TAN611_2908): flagellar protein FliJ [K02413]
* fliL (TAN611_2910): flagellar protein FliL [K02415]
* fliM (TAN611_2911): flagellar motor switch protein FliM [K02416]
* fliN (TAN611_2912): flagellar motor switch protein FliN [K02417]
* fliO (TAN611_2913): flagellar protein FliO/FliZ [K02418]
* fliP (TAN611_2914): flagellar biosynthesis protein FliP [K02419]
* fliQ (TAN611_2915): flagellar biosynthesis protein FliQ [K02420]
* fliR (TAN611_2916): flagellar biosynthesis protein FliR [K02421]
* fliS (TAN611_2897): flagellar secretion chaperone FliS [K02422]
* fliT (TAN611_2898): flagellar protein FliT [K02423]
* fliY (TAN611_2890): L-cystine transport system substrate-binding protein [K02424]
* motA (TAN611_2945): chemotaxis protein MotA [K02556]
* motB (TAN611_2944): chemotaxis protein MotB [K02557]
* rpoD (TAN611_4208): RNA polymerase primary sigma factor [K03086]
* rpoN (TAN611_4296): RNA polymerase sigma-54 factor [K03092]
* flhE (TAN611_2933): flagellar protein FlhE [K03516]

This pathway is Flagellar assembly - Serratia sp. Tan611.
KEGG pathway sert02040
Class: Cellular Processes > Cell motility
